Organism: Homo sapiens
Category: Metabolic

## Description
A triglyceride (TG, triacylglycerol, TAG, or triacylglyceride) is an ester derived from glycerol and three fatty acids. Triglycerides are the main constituents of body fat in humans and other animals, as well as vegetable fat. They are also present in the blood to enable the bidirectional transference of adipose fat and blood glucose from the liver, and are a major component of human skin oils. (Wikipedia) De novo biosynthesis of triglycerides is also known as the phosphatidic acid pathway, and it is mainly associated with the liver and adipose tissue. All membrane-localized enzymes are coloured dark green in the image. First, dihydroxyacetone phosphate (or glycerone phosphate) from glycolysis is used by the cytosolic enzyme glycerol-3-phosphate dehydrogenase [NAD(+)] to synthesize sn-glycerol 3-phosphate. Second, the mitochondrial outer membrane enzyme glycerol-3-phosphate acyltransferase esterifies an acyl-group to the sn-1 position of sn-glycerol 3-phosphate to form 1-acyl-sn-glycerol 3-phosphate (lysophosphatidic acid or LPA). The next three steps are localized to the endoplasmic reticulum membrane. The enzyme 1-acyl-sn-glycerol-3-phosphate acyltransferase converts LPA into phosphatidic acid (1,2-diacyl-sn-glycerol 3-phosphate) by esterifying an acyl-group to the sn-2 position of the glycerol backbone. Next, magnesium-dependent phosphatidate phosphatase catalyzes the conversion of phosphatidic acid into diacylglycerol. Last, the enzyme diacylglycerol O-acyltransferase synthesizes triacylglycerol from diacylglycerol and a fatty acyl-CoA.

## Reactions
1. NADH + Dihydroxyacetone phosphate + Hydrogen Ion => NAD + Glycerol 3-phosphate; catalyst: Glycerol-3-phosphate dehydrogenase [NAD(+)], cytoplasmic (GPD1)
2. Tetracosanoyl-CoA + Glycerol 3-phosphate => Coenzyme A + LPA(24:0/0:0); catalyst: Glycerol-3-phosphate acyltransferase 1, mitochondrial (GPAM)
3. LPA(24:0/0:0) + Eicosadienoyl-CoA => Coenzyme A + PA(24:0/20:2(11Z,14Z)); catalyst: 1-acyl-sn-glycerol-3-phosphate acyltransferase alpha (AGPAT1)
4. Water + PA(24:0/20:2(11Z,14Z)) => Phosphate + DG(24:0/20:2(11Z,14Z)/0:0); catalyst: Phosphatidate phosphatase LPIN1 (LPIN1)
5. Oleoyl-CoA + DG(24:0/20:2(11Z,14Z)/0:0) => Coenzyme A + TG(24:0/20:2(11Z,14Z)/18:1(9Z)); catalyst: Diacylglycerol O-acyltransferase 1 (DGAT1)

## Linked pathways
Glycolysis via Dihydroxyacetone phosphate

## Proteins
Glycerol-3-phosphate acyltransferase 1, mitochondrial (GPAM, Q9HCL2); Glycerol-3-phosphate dehydrogenase [NAD(+)], cytoplasmic (GPD1, P21695); 1-acyl-sn-glycerol-3-phosphate acyltransferase alpha (AGPAT1, Q99943); Diacylglycerol O-acyltransferase 1 (DGAT1, O75907); Phosphatidate phosphatase LPIN1 (LPIN1, Q14693)

## Metabolites
Coenzyme A; DG(24:0/20:2(11Z,14Z)/0:0); Dihydroxyacetone phosphate; Eicosadienoyl-CoA; Glycerol 3-phosphate; Hydrogen Ion; LPA(24:0/0:0); NAD; NADH; Oleoyl-CoA; PA(24:0/20:2(11Z,14Z)); Phosphate; TG(24:0/20:2(11Z,14Z)/18:1(9Z)); Tetracosanoyl-CoA; Water

## References
PMID 18238778, PMID 21873652, PMID 16214399, PMID 8944226, PMID 24549054, PMID 7772607, PMID 14702039, PMID 17974005

Pathway: De Novo Triacylglycerol Biosynthesis TG(24:0/20:2(11Z,14Z)/18:1(9Z)) (SMP0036998, PW037900)